One subsystem of 2775506928_genes (wtscott31/megasphaera-mjr8396c-gem), a genome-scale metabolic model of an organism or community that the file does not name: 9 reactions and 3 genes.

1. 4-hydroxybenzaldehyde:NAD+ oxidoreductase, EC 1.2.1.64
   H2O + NAD + p-Hydroxybenzaldehyde ⇌ 2 H+ + NADH + 4-Hydroxybenzoate  (cytosol)
   Genes: 2776383028 or 2776383276

2. Benzaldehyde:NAD+ oxidoreductase, EC 1.2.1.29
   H2O + NAD + Benzaldehyde ⇌ 2 H+ + NADH + Benzoate  (cytosol)
   Genes: 2776383028

3. Phenylethylalcohol:NAD+ oxidoreductase, EC 1.1.1.1
   NAD + 2-phenylethanol ⇌ H+ + NADH + alpha-Tolualdehyde  (cytosol)
   Genes: 2776383206

4. 4-Hydroxyphenylethanol:NAD+ oxidoreductase, EC 1.1.1.1
   NAD + Tyrosol ⇌ H+ + NADH + 4-Hydroxyphenylacetaldehyde  (cytosol)
   Genes: 2776383206

5. p-Methylbenzaldehyde:NADP+ oxidoreductase, EC 1.2.1.28
   H2O + NADP + p-Tolualdehyde ⇌ 2 H+ + NADPH + Toluate  (cytosol)

6. rxn03934, EC 1.2.1.28
   H2O + NADP + o-Tolualdehyde ⇌ 2 H+ + NADPH + o-Toluate  (cytosol)

7. rxn03935, EC 1.2.1.28
   H2O + NADP + m-Tolualdehyde ⇌ 2 H+ + NADPH + m-toluate  (cytosol)

8. Benzaldehyde dehydrogenase, EC 1.2.1.28
   H2O + NAD + m-Tolualdehyde ⇌ 2 H+ + NADH + m-toluate  (cytosol)

9. 3-hydroxybenzaldehyde:NAD+ oxidoreductase, EC 1.2.1.64
   H2O + NAD + 3-Hydroxybenzaldehyde ⇌ 2 H+ + NADH + 3-Hydroxybenzoate  (cytosol)
   Genes: 2776383028 or 2776383276

Subsystem: 1,3-dimethylbenzene degradation to 3-methylbenzoate